MetaCyc:assimilatory sulfate reduction II in Arabidopsis thaliana
Subsystem of Model Exported from COBRA Toolbox (emilpaulitz/PCM), a genome-scale metabolic model of Arabidopsis thaliana. It holds 3 reactions and 8 genes.

1. APS reductase, EC 1.8.4.9
   2 Glutathione + Adenosine 5-phosphosulfate -> Adenosine 5-monophosphate + 2 H+, proton + Sulfite + Glutathione disulfide  (chloroplast)
   Genes: APR2 or APR1 or APR3
   Rhea 14141, 14142; KEGG R05717; MetaNetX MNXR188165

2. ATP sulfurylase, EC 2.7.7.4
   Adenosine 5-triphosphate + Sulfate + H+, proton -> Diphosphate, Pyrophosphate + Adenosine 5-phosphosulfate  (chloroplast)
   Genes: APS2 or APS1 or APS3 or APS4
   Rhea 18133, 18134; KEGG R00529; MetaNetX MNXR188820

3. SO3 reductase, EC 1.8.7.1
   7 H+, proton + Sulfite + 6 Reduced ferredoxin -> 3 H2O, water + 6 Oxidized ferredoxin + Hydrosulfide  (chloroplast)
   Genes: SIR
   KEGG R00859; MetaNetX MNXR104653

Genes: APR2, APR1, APR3, APS2, APS1, APS3, APS4, SIR